One subsystem of Path2Models BMID000000141842, a genome-scale metabolic model of Alkaliphilus metalliredigens (strain QYMF): 10 reactions and 22 genes.
The model assigns no subsystems; reactions are grouped by the KEGG pathway of their KEGG reaction, so a group may be only a fragment of its pathway. Arrows are two-way because the pipeline did not curate directions.

reaction | equation | compartment | EC | gene rule | PMID
L-Phenylalanine:2-oxoglutarate aminotransferase | 2-oxoglutarate + L-phenylalanine <=> keto-phenylpyruvate + L-glutamate | intracellular | 2.6.1.1, 2.6.1.24, 2.6.1.42, 2.6.1.5, 2.6.1.57, 2.6.1.58, 2.6.1.60, 2.6.1.7, 2.6.1.9 | Amet_0573 or Amet_4516 or Amet_0504 or Amet_2618 or Amet_2653 or MetaCyc_GI5P_1640_MONOMER or MetaCyc_GI5P_2663_MONOMER or MetaCyc_GI5P_4699_MONOMER | -
L-phenylalanine:NAD+ oxidoreductase (deaminating) | H2O + NAD(+) + L-phenylalanine <=> H(+) + NADH(2-) + NH4(+) + keto-phenylpyruvate | intracellular | 1.4.1.20, 1.4.1.9 | Amet_0504 or Amet_0573 or Amet_2618 or Amet_2653 or Amet_4516 | -
(S)-3-hydroxyacyl-CoA:NAD+ oxidoreductase | H(+) + NADH(2-) + 3-oxoadipyl-CoA(5-) <=> 3-hydroxyadipyl-CoA + NAD(+) | intracellular | 1.1.1.157, 1.1.1.35 | Amet_4523 | -
acetaldehyde:NAD+ oxidoreductase (CoA-acetylating) | H(+) + NADH(2-) + acetyl-CoA(4-) <=> CoA + acetaldehyde + NAD(+) | intracellular | 1.2.1.10 | Amet_3824 or MetaCyc_GI5P_276_MONOMER or MetaCyc_GI5P_3878_MONOMER | -
Phenylethylalcohol:NAD+ oxidoreductase | H(+) + NADH(2-) + phenylacetaldehyde <=> 2-phenylethanol + NAD(+) | intracellular | 1.1.1.1, 1.1.1.90 | MetaCyc_GI5P_571_MONOMER or MetaCyc_GI5P_607_MONOMER or MetaCyc_GI5P_697_MONOMER or MetaCyc_GI5P_4321_MONOMER | -
2-phenylacetamide amidohydrolase | H(+) + H2O + 2-phenylacetamide <=> H(+) + NH4(+) + phenylacetate | intracellular | 3.5.1.4 | Amet_2922 | -
L-Phenylalanine:oxygen oxidoreductase (deaminating) | H2O + dioxygen + L-phenylalanine <=> NH4(+) + keto-phenylpyruvate + hydrogen peroxide | intracellular | 1.4.3.2 | Amet_0504 or Amet_0573 or Amet_2618 or Amet_2653 or Amet_4516 | -
L-phenylalanine:pyruvate aminotransferase | pyruvate + L-phenylalanine <=> keto-phenylpyruvate + L-alanine zwitterion | intracellular | 2.6.1.58 | Amet_0504 or Amet_0573 or Amet_2618 or Amet_2653 or Amet_4516 | -
N-Benzoylglycine amidohydrolase | benzoate + glycine <=> N-benzoylglycine + H2O | intracellular | 3.5.1.32 | Amet_1622 or MetaCyc_GI5P_1646_MONOMER or MetaCyc_GI5P_4469_MONOMER | -
L-Phenylalanine:oxygen 2-oxidoreductase (decarboxylating) | dioxygen + L-phenylalanine <=> CO(2) + 2-phenylacetamide | intracellular | 1.11.1.21, 1.11.1.7 | Amet_1570 or Amet_3934 | -

Subsystem: Phenylalanine metabolism